2-Oxocarboxylic acid metabolism - Intestinibacillus sp. NTUH-41-i26
KEGG pathway int01210
Organism: Intestinibacillus sp. NTUH-41-i26 (Prokaryotes > Bacteria > Clostridia > Intestinibacillus)
The steps and any description are KEGG's general ones. This genome's genes are matched to them by orthology.
Class: Pathway map

2-Oxocarboxylic acids, also called 2-oxo acids and alpha-keto acids, are the most elementary set of metabolites that includes pyruvate (2-oxopropanoate), 2-oxobutanoate, oxaloacetate (2-oxosuccinate) and 2-oxoglutarate. This diagram illustrates the architecture of chain extension and modification reaction modules for 2-oxocarboxylic acids. The chain extension module RM001 is a tricarboxylic pathway where acetyl-CoA derived carbon is used to extend the chain length by one. The chain modification modules RM002 (including RM032) and RM033, together with a reductive amination step (RC00006 or RC00036), generate basic and branched-chain amino acids, respectively. The modification module RM030 is used in the biosynthesis of glucosinolates, a class of plant secondary metabolites, for conversion to oxime followed by addition of thio-glucose moiety. Furthermore, the chain extension from 2-oxoadipate to 2-oxosuberate is followed by coenzyme B biosynthesis in methonogenic archaea.

Valine/isoleucine biosynthesis, pyruvate => valine / 2-oxobutanoate => isoleucine (module M00019, complete in this genome)
1) Pyruvate => (S)-2-Acetolactate. (S)-2-Acetolactate + CO2 <=> 2 Pyruvate (R00226, EC 2.2.1.6). Catalysed by acetolactate synthase I/II/III large subunit: ilvB (RX717_06665); acetolactate synthase I/III small subunit: ilvN (RX717_06670).
2) (S)-2-Acetolactate <=> 3-Hydroxy-3-methyl-2-oxobutanoic acid (R05071, EC 1.1.1.86). Catalysed by ketol-acid reductoisomerase: ilvC (RX717_06675).
3) 3-Hydroxy-3-methyl-2-oxobutanoic acid => (R)-2,3-Dihydroxy-3-methylbutanoate. (R)-2,3-Dihydroxy-3-methylbutanoate + NADP+ <=> 3-Hydroxy-3-methyl-2-oxobutanoic acid + NADPH + H+ (R04440, EC 1.1.1.86). Catalysed by ketol-acid reductoisomerase: ilvC.
  Alternative to steps 2-3: (S)-2-Acetolactate => (R)-2,3-Dihydroxy-3-methylbutanoate. (R)-2,3-Dihydroxy-3-methylbutanoate + NADP+ <=> (S)-2-Acetolactate + NADPH + H+ (R04439, EC 1.1.1.86). Catalysed by ketol-acid reductoisomerase: ilvC.
4) (R)-2,3-Dihydroxy-3-methylbutanoate => 3-Methyl-2-oxobutanoic acid. (R)-2,3-Dihydroxy-3-methylbutanoate <=> 3-Methyl-2-oxobutanoic acid + H2O (R04441, EC 4.2.1.9). Catalysed by dihydroxy-acid dehydratase: ilvD (RX717_06680), ilvD (RX717_12330).
5) 3-Methyl-2-oxobutanoic acid <=> L-Valine. L-Valine + 2-Oxoglutarate <=> 3-Methyl-2-oxobutanoic acid + L-Glutamate (R01214, EC 2.6.1.42). Catalysed by branched-chain amino acid aminotransferase: RX717_06760.
6) New starting compound: 2-Oxobutanoate => (S)-2-Aceto-2-hydroxybutanoate. Pyruvate + 2-Oxobutanoate <=> (S)-2-Aceto-2-hydroxybutanoate + CO2 (R08648, EC 2.2.1.6). Catalysed by acetolactate synthase I/II/III large subunit: ilvB; acetolactate synthase I/III small subunit: ilvN.
7) (S)-2-Aceto-2-hydroxybutanoate <=> (R)-3-Hydroxy-3-methyl-2-oxopentanoate (R05069, EC 1.1.1.86). Catalysed by ketol-acid reductoisomerase: ilvC.
8) (R)-3-Hydroxy-3-methyl-2-oxopentanoate => (R)-2,3-Dihydroxy-3-methylpentanoate. (R)-2,3-Dihydroxy-3-methylpentanoate + NADP+ <=> (R)-3-Hydroxy-3-methyl-2-oxopentanoate + NADPH + H+ (R05068, EC 1.1.1.86). Catalysed by ketol-acid reductoisomerase: ilvC.
9) (R)-2,3-Dihydroxy-3-methylpentanoate => (S)-3-Methyl-2-oxopentanoic acid. (R)-2,3-Dihydroxy-3-methylpentanoate <=> (S)-3-Methyl-2-oxopentanoic acid + H2O (R05070, EC 4.2.1.9). Catalysed by dihydroxy-acid dehydratase: ilvD.
10) (S)-3-Methyl-2-oxopentanoic acid <=> L-Isoleucine. L-Isoleucine + 2-Oxoglutarate <=> (S)-3-Methyl-2-oxopentanoic acid + L-Glutamate (R02199, EC 2.6.1.42). Catalysed by branched-chain amino acid aminotransferase: RX717_06760.

Ornithine biosynthesis, glutamate => ornithine (module M00028, complete in this genome)
1) L-Glutamate => N-Acetyl-L-glutamate. Acetyl-CoA + L-Glutamate <=> CoA + N-Acetyl-L-glutamate (R00259, EC 2.3.1.1). Catalysed by glutamate N-acetyltransferase / amino-acid N-acetyltransferase: argJ (RX717_04850).
2) N-Acetyl-L-glutamate => N-Acetyl-L-glutamate 5-phosphate. ATP + N-Acetyl-L-glutamate <=> ADP + N-Acetyl-L-glutamate 5-phosphate (R02649, EC 2.7.2.8). Catalysed by acetylglutamate kinase: argB (RX717_04855).
3) N-Acetyl-L-glutamate 5-phosphate => N-Acetyl-L-glutamate 5-semialdehyde. N-Acetyl-L-glutamate 5-semialdehyde + Orthophosphate + NADP+ <=> N-Acetyl-L-glutamate 5-phosphate + NADPH + H+ (R03443, EC 1.2.1.38). Catalysed by N-acetyl-gamma-glutamyl-phosphate reductase: argC (RX717_04845).
4) N-Acetyl-L-glutamate 5-semialdehyde => N-Acetylornithine. N-Acetylornithine + 2-Oxoglutarate <=> N-Acetyl-L-glutamate 5-semialdehyde + L-Glutamate (R02283, EC 2.6.1.11). Catalysed by acetylornithine/N-succinyldiaminopimelate aminotransferase: RX717_04860.
5) N-Acetylornithine => L-Ornithine. N-Acetylornithine + L-Glutamate <=> L-Ornithine + N-Acetyl-L-glutamate (R02282, EC 2.3.1.35). Catalysed by glutamate N-acetyltransferase / amino-acid N-acetyltransferase: argJ.

Citrate cycle, first carbon oxidation, oxaloacetate => 2-oxoglutarate (module M00010, complete in this genome)
1) Oxaloacetate + Acetyl-CoA => Citrate. Citrate + CoA <=> Acetyl-CoA + H2O + Oxaloacetate (R00351, EC 2.3.3.1, 2.3.3.5). Catalysed by citrate synthase: RX717_06785, RX717_15430.
2) Citrate => Isocitrate. Citrate <=> cis-Aconitate + H2O (R01325, EC 4.2.1.3). Catalysed by aconitate hydratase: RX717_09475. Then: Isocitrate <=> cis-Aconitate + H2O (R01900, EC 4.2.1.3). Catalysed by aconitate hydratase: RX717_09475. Alternatively: Citrate <=> Isocitrate (R01324, EC 4.2.1.3). Catalysed by aconitate hydratase: RX717_09475.
3) Isocitrate => 2-Oxoglutarate. Isocitrate + NAD+ <=> 2-Oxoglutarate + CO2 + NADH + H+ (R00709, EC 1.1.1.41). Catalysed by isocitrate dehydrogenase (NAD+): RX717_09470.

Isoleucine biosynthesis, pyruvate => 2-oxobutanoate (module M00535, partly present)
1) Pyruvate => (R)-2-Methylmalate. Reaction R07399. No gene is listed for this step.
2) (R)-2-Methylmalate => 2-Methylmaleate. (R)-2-Methylmalate <=> 2-Methylmaleate + H2O (R03896, EC 4.2.1.35). Catalysed by 3-isopropylmalate/(R)-2-methylmalate dehydratase large subunit: leuC (RX717_08630); 3-isopropylmalate/(R)-2-methylmalate dehydratase small subunit: leuD (RX717_08625).
3) 2-Methylmaleate => D-erythro-3-Methylmalate. 2-Methylmaleate + H2O <=> D-erythro-3-Methylmalate (R03898, EC 4.2.1.35). Catalysed by 3-isopropylmalate/(R)-2-methylmalate dehydratase large subunit: leuC; 3-isopropylmalate/(R)-2-methylmalate dehydratase small subunit: leuD.
4) D-erythro-3-Methylmalate => 2-Oxobutanoate. 2-Oxobutanoate + CO2 + NADH + H+ <=> D-erythro-3-Methylmalate + NAD+ (R00994, EC 1.1.1.85). Catalysed by 3-isopropylmalate dehydrogenase: leuB (RX717_08620).

Leucine biosynthesis, 2-oxoisovalerate => 2-oxoisocaproate (module M00432, partly present)
1) 3-Methyl-2-oxobutanoic acid + Acetyl-CoA => alpha-Isopropylmalate. Reaction R01213. No gene is listed for this step.
2) alpha-Isopropylmalate => (2R,3S)-3-Isopropylmalate. alpha-Isopropylmalate <=> 2-Isopropylmaleate + H2O (R03968, EC 4.2.1.33). Catalysed by 3-isopropylmalate/(R)-2-methylmalate dehydratase large subunit: leuC; 3-isopropylmalate/(R)-2-methylmalate dehydratase small subunit: leuD. Then: (2R,3S)-3-Isopropylmalate <=> 2-Isopropylmaleate + H2O (R04001, EC 4.2.1.33). Catalysed by 3-isopropylmalate/(R)-2-methylmalate dehydratase large subunit: leuC; 3-isopropylmalate/(R)-2-methylmalate dehydratase small subunit: leuD.
3) (2R,3S)-3-Isopropylmalate => 4-Methyl-2-oxopentanoate. (2R,3S)-3-Isopropylmalate + NAD+ <=> (2S)-2-Isopropyl-3-oxosuccinate + NADH + H+ (R04426, EC 1.1.1.85). Catalysed by 3-isopropylmalate dehydrogenase: leuB. Then: 4-Methyl-2-oxopentanoate + CO2 <=> (2S)-2-Isopropyl-3-oxosuccinate (R01652). Non-enzymatic.

Further reactions
  L-Aspartate => 4-Phospho-L-aspartate. ATP + L-Aspartate <=> ADP + 4-Phospho-L-aspartate (R00480, EC 2.7.2.4). Catalysed by aspartate kinase: RX717_08090.
  4-Phospho-L-aspartate => L-Aspartate 4-semialdehyde. L-Aspartate 4-semialdehyde + Orthophosphate + NADP+ <=> 4-Phospho-L-aspartate + NADPH + H+ (R02291, EC 1.2.1.11). Catalysed by aspartate-semialdehyde dehydrogenase: asd (RX717_07975).
  Links 2-Oxoglutarate + L-Phenylalanine and L-Glutamate + Phenylpyruvate. L-Phenylalanine + 2-Oxoglutarate <=> Phenylpyruvate + L-Glutamate (R00694, EC 2.6.1.1). Catalysed by aspartate aminotransferase: RX717_02705; aspartate aminotransferase: RX717_05950.
  Links 2-Oxoglutarate + L-Tyrosine and L-Glutamate + 3-(4-Hydroxyphenyl)pyruvate. L-Tyrosine + 2-Oxoglutarate <=> 3-(4-Hydroxyphenyl)pyruvate + L-Glutamate (R00734, EC 2.6.1.1). Catalysed by aspartate aminotransferase: RX717_02705; aspartate aminotransferase: RX717_05950.
  Pyruvate => Acetyl-CoA. 2 Reduced ferredoxin + Acetyl-CoA + CO2 + 2 H+ <=> 2 Oxidized ferredoxin + Pyruvate + CoA (R01196, EC 1.2.7.1). Catalysed by pyruvate-ferredoxin/flavodoxin oxidoreductase: nifJ (RX717_10475).
  Pyruvate => Acetyl-CoA. Pyruvate + CoA + Oxidized flavodoxin <=> Acetyl-CoA + CO2 + Reduced flavodoxin (R10866, EC 1.2.8.1). Catalysed by pyruvate-ferredoxin/flavodoxin oxidoreductase: nifJ.
  2-Oxobutanoate <=> (S)-2-Aminobutanoate. (S)-2-Aminobutanoate + 2-Oxoglutarate <=> 2-Oxobutanoate + L-Glutamate (R10991, EC 2.6.1.42). Catalysed by branched-chain amino acid aminotransferase: RX717_06760.
  Oxaloacetate <=> L-Aspartate. L-Aspartate + 2-Oxoglutarate <=> Oxaloacetate + L-Glutamate (R00355, EC 2.6.1.1). Catalysed by aspartate aminotransferase: RX717_02705; aspartate aminotransferase: RX717_05950.
  alpha-Isopropylmalate => (2R,3S)-3-Isopropylmalate. (2R,3S)-3-Isopropylmalate <=> alpha-Isopropylmalate (R10170, EC 4.2.1.33). Catalysed by 3-isopropylmalate/(R)-2-methylmalate dehydratase large subunit: leuC; 3-isopropylmalate/(R)-2-methylmalate dehydratase small subunit: leuD.
  (2R,3S)-3-Isopropylmalate => 4-Methyl-2-oxopentanoate. (2R,3S)-3-Isopropylmalate + NAD+ <=> 4-Methyl-2-oxopentanoate + CO2 + NADH + H+ (R10052, EC 1.1.1.85). Catalysed by 3-isopropylmalate dehydrogenase: leuB.
  4-Methyl-2-oxopentanoate <=> L-Leucine. L-Leucine + 2-Oxoglutarate <=> 4-Methyl-2-oxopentanoate + L-Glutamate (R01090, EC 2.6.1.42). Catalysed by branched-chain amino acid aminotransferase: RX717_06760.
  2-(2'-Methylthio)ethylmalic acid <=> 3-(2'-Methylthio)ethylmalic acid (R08620, EC 4.2.1.170). Catalysed by 3-isopropylmalate/(R)-2-methylmalate dehydratase large subunit: leuC.
  Links 2-Oxo-5-methylthiopentanoic acid and Homomethionine. 2-Oxo-5-methylthiopentanoic acid + L-Amino acid <=> Homomethionine + 2-Oxo acid (R08622, EC 2.6.1.-). Catalysed by branched-chain amino acid aminotransferase: RX717_06760.
  2-(3'-Methylthio)propylmalic acid <=> 3-(3'-Methylthio)propylmalic acid (R08624, EC 4.2.1.170). Catalysed by 3-isopropylmalate/(R)-2-methylmalate dehydratase large subunit: leuC.
  Links 2-Oxo-6-methylthiohexanoic acid and Dihomomethionine. 2-Oxo-6-methylthiohexanoic acid + L-Amino acid <=> Dihomomethionine + 2-Oxo acid (R08626, EC 2.6.1.-). Catalysed by branched-chain amino acid aminotransferase: RX717_06760.
  2-(4'-Methylthio)butylmalic acid <=> 3-(4'-Methylthio)butylmalic acid (R08628, EC 4.2.1.170). Catalysed by 3-isopropylmalate/(R)-2-methylmalate dehydratase large subunit: leuC.
  2-(5'-Methylthio)pentylmalic acid <=> 3-(5'-Methylthio)pentylmalic acid (R08634, EC 4.2.1.170). Catalysed by 3-isopropylmalate/(R)-2-methylmalate dehydratase large subunit: leuC.
  2-(6'-Methylthio)hexylmalic acid <=> 3-(6'-Methylthio)hexylmalic acid (R08641, EC 4.2.1.170). Catalysed by 3-isopropylmalate/(R)-2-methylmalate dehydratase large subunit: leuC.
  2-(7'-Methylthio)heptylmalic acid <=> 3-(7'-Methylthio)heptylmalic acid (R08645, EC 4.2.1.170). Catalysed by 3-isopropylmalate/(R)-2-methylmalate dehydratase large subunit: leuC.

Modules complete in this genome
  Valine/isoleucine biosynthesis, pyruvate => valine / 2-oxobutanoate => isoleucine (M00019)
  Ornithine biosynthesis, glutamate => ornithine (M00028)
  Citrate cycle, first carbon oxidation, oxaloacetate => 2-oxoglutarate (M00010)
  Pyruvate oxidation, pyruvate => acetyl-CoA (M00307)
